Plant polysaccharide degradation in Streptococcus pneumoniae GA43380
Subsystem of AGORA2 Streptococcus pneumoniae GA43380, a genome-scale metabolic model of Streptococcus pneumoniae GA43380, version 2.01. It holds 8 reactions and 1 gene.

- H2O + Melibiose → D-Galactose + D-glucose in the cytosol. a-galactosidase (melibiose) (EC 3.2.1.22), encoded by SPAR78_RS11980.
- H2O + Stachyose ⇌ D-Galactose + Raffinose in the cytosol. a-galactosidase (stachyose) (EC 3.2.1.22), encoded by SPAR78_RS11980.
- H2O + Raffinose → D-Galactose + Sucrose in the cytosol. Raffinose galactohydrolase (EC 3.2.1.22), encoded by SPAR78_RS11980.
- H2O + Sucrose → D-Fructose + D-glucose in the cytosol. sucrose hydrolyzing enzyme (EC 3.2.1.26), no gene assigned.
- 29 H2O + Chicory inulin → 29 D-Fructose + D-glucose in the cytosol. Inulin degradation by beta-2->1-fructanase, no gene assigned.
- 2 H2O + Kestose (2 fru, 1 glc inulin-type fructo-oligosaccharide) → 2 D-Fructose + D-glucose in the extracellular space. Beta-2-1 fructan degradation, extracellular (EC 3.2.1.65), no gene assigned.
- 4 H2O + Kestopentaose (4 fru, 1 glc inulin-type fructo-oligosaccharide) → 4 D-Fructose + D-glucose in the extracellular space. Beta-2-1 fructan degradation, extracellular (EC 3.2.1.65), no gene assigned.
- 3 H2O + Kestotetraose (3 fru, 1 glc inulin-type fructo-oligosaccharide) → 3 D-Fructose + D-glucose in the extracellular space. Beta-2-1 fructan degradation, extracellular (EC 3.2.1.65), no gene assigned.